One subsystem of Path2Models BMID000000141682, a genome-scale metabolic model of Leptospira biflexa serovar Patoc (strain Patoc 1 / Ames): 9 reactions and 5 genes.
The model assigns no subsystems; reactions are grouped by the KEGG pathway of their KEGG reaction, so a group may be only a fragment of its pathway. Arrows are two-way because the pipeline did not curate directions.

1. ATP:FMN adenylyltransferase, EC 2.7.7.2
   H(+) + ATP + flavin mononucleotide <=> diphosphate(3-) + FAD  (intracellular)
   Genes: LBF_2969

2. GTP 7,8-8,9-dihydrolase (diphosphate-forming), EC 3.5.4.25
   3 H2O + GTP <=> 2 H(+) + diphosphate(3-) + formate + 2,5-diamino-4-hydroxy-6-(5-phosphonatoribosylamino)pyrimidine(3-)  (intracellular)
   Genes: LBF_1352

3. 2,5-Diamino-6-hydroxy-4-(5-phosphoribosylamino)-pyrimidine 2-aminohydrolase, EC 3.5.4.26
   H(+) + H2O + 2,5-diamino-4-hydroxy-6-(5-phosphonatoribosylamino)pyrimidine(3-) <=> NH4(+) + 5-amino-6-(5-phospho-D-ribosylamino)uracil  (intracellular)
   Genes: LBF_1349

4. 5-amino-6-(5-phosphoribitylamino)uracil:NADP+ 1'-oxidoreductase, EC 1.1.1.193
   H(+) + 5-amino-6-(5-phospho-D-ribosylamino)uracil + NADPH <=> 5-amino-6-(5-phospho-D-ribitylamino)uracil + NADP(+)  (intracellular)
   Genes: LBF_1349

5. D-ribulose 5-phosphate formate-lyase (L-3,4-dihydroxybutan-2-one 4-phosphate-forming), EC 4.1.99.12
   H(+) + 1-deoxy-L-glycero-tetrulose 4-phosphate + formate <=> D-ribulose 5-phosphate(2-)  (intracellular)
   Genes: LBF_1352

6. ATP:riboflavin 5'-phosphotransferase, EC 2.7.1.26
   H(+) + flavin mononucleotide + ADP <=> riboflavin + ATP  (intracellular)
   Genes: LBF_2969

7. 6,7-Dimethyl-8-(1-D-ribityl)lumazine:6,7-dimethyl-8-(1-D-ribityl)lumazine 2,3-butanediyltransferase, EC 2.5.1.9
   H(+) + riboflavin + 5-amino-6-(D-ribitylamino)uracil <=> H(+) + 2 6,7-dimethyl-8-(1-D-ribityl)lumazine  (intracellular)
   Genes: LBF_1350

8. 5-amino-6-(D-ribitylamino)uracil butanedionetransferase, EC 2.5.1.78, 2.5.1.9
   H(+) + 6,7-dimethyl-8-(1-D-ribityl)lumazine + 2 H2O + phosphate <=> H(+) + 1-deoxy-L-glycero-tetrulose 4-phosphate + 5-amino-6-(D-ribitylamino)uracil  (intracellular)
   Genes: LBF_2086

9. CTP:riboflavin 5'-phosphotransferase, EC 2.7.1.161
   H(+) + CDP + flavin mononucleotide <=> riboflavin + CTP(3-)  (intracellular)
   Genes: LBF_2969

Genes: LBF_1352, LBF_2969, LBF_1349, LBF_2086, LBF_1350

Subsystem: Riboflavin metabolism